Lactobacillus aviarius strain UMNLAv98 (Tjmoutinho/Lactobacillus), a genome-scale metabolic model of Ligilactobacillus aviarius: subsystems with one or two reactions
The model file names no subsystems; reactions are grouped by the subsystem or pathway that their identifiers have in BiGG, VMH, KEGG or MetaCyc, so a group may be only a fragment of its pathway.

Methane metabolism
1. ATP:D-fructose-6-phosphate 1-phosphotransferase (rxn00545_c), EC 2.7.1.11
   ATP + D-fructose-6-phosphate ⇌ ADP + H+ + D-fructose-1,6-bisphosphate  (cytosol)
   Genes: 1606__SBML_DOT?SBML_DOT__peg_._1002 or (1606__SBML_DOT?SBML_DOT__peg_._1022 or 1606__SBML_DOT?SBML_DOT__peg_._604)
2. D-fructose-1,6-bisphosphate D-glyceraldehyde-3-phosphate-lyase (glycerone-phosphate-forming) (rxn00786_c), EC 4.1.2.13
   D-fructose-1,6-bisphosphate ⇌ Glycerone-phosphate + Glyceraldehyde3-phosphate  (cytosol)
   Genes: 1606__SBML_DOT?SBML_DOT__peg_._223

(aminomethyl)phosphonate degradation
1. diphosphate phosphohydrolase (rxn00001_c), EC 3.6.1.1
   H2O + PPi → 2 Phosphate + H+  (cytosol)
   Genes: 1606__SBML_DOT?SBML_DOT__peg_._1501

Vitamin B6 metabolism
1. D-erythrose 4-phosphate:NAD+ oxidoreductase (rxn01331_c), EC 1.2.1.72
   H2O + NAD + D-Erythrose4-phosphate → NADH + 2 H+ + 4-Phosphoerythronate  (cytosol)
   Genes: 1606__SBML_DOT?SBML_DOT__peg_._1 or 1606__SBML_DOT?SBML_DOT__peg_._598 or 1606__SBML_DOT?SBML_DOT__peg_._856 or 1606__SBML_DOT?SBML_DOT__peg_._918
2. Pyridoxal 5-phosphate synthase (rxn05144_c)
   L-Glutamine + Glyceraldehyde3-phosphate + D-Ribulose5-phosphate → 3 H2O + Phosphate + Pyridoxal phosphate + L-Glutamate + H+  (cytosol)

beta-Alanine metabolism
1. N-Acetyl-beta-alanine amidohydrolase (rxn00658_c), EC 3.5.1.21
   H2O + N-Acetyl-beta-alanine ⇌ Acetate + beta-Alanine  (cytosol)
   Genes: 1606__SBML_DOT?SBML_DOT__peg_._171
2. L-aspartate 1-carboxy-lyase (beta-alanine-forming) (rxn00346_c), EC 4.1.1.11, 4.1.1.15
   L-Aspartate + H+ → CO2 + beta-Alanine  (cytosol)
   Genes: 1606__SBML_DOT?SBML_DOT__peg_._1330 or 1606__SBML_DOT?SBML_DOT__peg_._728

Phosphonate and phosphinate metabolism
1. CTP:ethanolamine-phosphate cytidylyltransferase (rxn02961_c), EC 2.7.7.14
   CTP + Ciliatine ⇌ PPi + H+ + CMPciliatine  (cytosol)
   Genes: 1606__SBML_DOT?SBML_DOT__peg_._483

Taurine and hypotaurine metabolism
1. ATP:acetate phosphotransferase (rxn00225_c), EC 2.7.2.1, 2.7.2.15
   ATP + Acetate ⇌ ADP + Acetylphosphate  (cytosol)
   Genes: 1606__SBML_DOT?SBML_DOT__peg_._31 or 1606__SBML_DOT?SBML_DOT__peg_._832 or 1606__SBML_DOT?SBML_DOT__peg_._992
2. acetyl-CoA:phosphate acetyltransferase (rxn00173_c), EC 2.3.1.8
   Phosphate + Acetyl-CoA ⇌ CoA + Acetylphosphate  (cytosol)
   Genes: 1606__SBML_DOT?SBML_DOT__peg_._867

Inositol phosphate metabolism
1. 1D-myo-Inositol 1-phosphate phosphohydrolase (rxn00881_c), EC 3.1.3.25
   H2O + Inositol 1-phosphate → Phosphate + L-Inositol  (cytosol)
   Genes: 1606__SBML_DOT?SBML_DOT__peg_._1399
2. 1D-myo-Inositol 4-phosphate phosphohydrolase (rxn00882_c), EC 3.1.3.25
   H2O + Inositol 4-phosphate → Phosphate + L-Inositol  (cytosol)
   Genes: 1606__SBML_DOT?SBML_DOT__peg_._1399

pyruvate fermentation to opines
1. N-(D-1-carboxyethyl)-beta-alanine:NAD+ oxidoreductase (beta-alanine-forming) (rxn00655_c), EC 1.5.1.26
   H2O + NAD + beta-Alanopine ⇌ NADH + Pyruvate + H+ + beta-Alanine  (cytosol)
   Genes: 1606__SBML_DOT?SBML_DOT__peg_._1175

L-proline biosynthesis II (from arginine)
1. L-Citrulline N5-carbamoyldihydrolase (rxn00465_c), EC 3.5.1.20
   H2O + 2 H+ + Citrulline ⇌ CO2 + NH3 + Ornithine  (cytosol)
   Genes: 1606__SBML_DOT?SBML_DOT__peg_._731

poly(ribitol phosphate) wall teichoic acid biosynthesis I (B. subtilis)
1. UDP-N-acetyl-D-mannosamine:N-acetyl-beta-D-glucosaminyldiphosphoundecaprenol beta-1,4-N-acetylmannosaminyltransferase (rxn03852_c), EC 2.4.1.187
   UDP-N-acetyl-D-mannosamine + Undecaprenyl diphospho N-acetyl-glucosamine ⇌ UDP + N-Acetyl-beta-D-mannosaminyl-1,4-N-acetyl-D- glucosaminyldiphosphoundecaprenol  (cytosol)
   Genes: 1606__SBML_DOT?SBML_DOT__peg_._569

fructan biosynthesis
1. sucrose:sucrose 1'-beta-D-fructosyltransferase (rxn00012_c), EC 2.4.1.99
   2 Sucrose ⇌ D-Glucose + 1F-beta-D-Fructosylsucrose  (cytosol)
   Genes: 1606__SBML_DOT?SBML_DOT__peg_._570

glycerol degradation I
1. glycerol transport in/out via diffusion reversible (rxn05581_c)
   Glycerol [cytosol] ⇌ Glycerol [extracellular]
   Genes: 1606__SBML_DOT?SBML_DOT__peg_._68

citrate lyase activation
1. ATP:3'-dephospho-CoA 5-triphosphoribosyltransferase (rxn09320_c), EC 2.4.2.52, 2.7.8.25
   ATP + Dephospho-CoA ⇌ Adenine + 2'-(5''-triphosphoribosyl)-3'-dephospho-CoA  (cytosol)
   Genes: 1606__SBML_DOT?SBML_DOT__peg_._893

Lysine degradation
1. L-3-Aminobutyryl-CoA ammonia-lyase (rxn02170_c), EC 4.3.1.14
   L-3-Aminobutyryl-CoA ⇌ NH3 + H+ + Crotonyl-CoA  (cytosol)
   Genes: 1606__SBML_DOT?SBML_DOT__peg_._979
2. 6-Amino-2-oxohexanoate cyclation (rxn02916_c)
   2-Oxo-6-aminocaproate → H2O + H+ + delta1-Piperideine-2-carboxylate  (cytosol)

Clavulanic acid biosynthesis
1. rxn03762 (rxn03762_c), EC 2.5.1.66
   L-Arginine + Glyceraldehyde3-phosphate ⇌ Phosphate + H+ + L-N2-(2-Carboxyethyl)arginine  (cytosol)
   Genes: 1606__SBML_DOT?SBML_DOT__peg_._370 or 1606__SBML_DOT?SBML_DOT__peg_._903

Carbon fixation in photosynthetic organisms
1. Sedoheptulose 1,7-bisphosphate D-glyceraldehyde-3-phosphate-lyase (rxn01334_c), EC 4.1.2.-, 4.1.2.13
   Sedoheptulose 1,7-bisphosphate ⇌ Glycerone-phosphate + D-Erythrose4-phosphate  (cytosol)
   Genes: 1606__SBML_DOT?SBML_DOT__peg_._223
2. D-fructose-6-phosphate D-erythrose-4-phosphate-lyase (adding phosphate; acetyl-phosphate-forming) (rxn00548_c), EC 4.1.2.22
   Phosphate + D-fructose-6-phosphate → H2O + Acetylphosphate + D-Erythrose4-phosphate  (cytosol)
   Genes: 1606__SBML_DOT?SBML_DOT__peg_._1210 or 1606__SBML_DOT?SBML_DOT__peg_._1211

Synthesis and degradation of ketone bodies
1. acetyl-CoA:acetoacetyl-CoA C-acetyltransferase (thioester-hydrolysing, carboxymethyl-forming) (rxn01454_c), EC 2.3.3.10, 4.1.3.5
   H2O + Acetyl-CoA + Acetoacetyl-CoA → CoA + H+ + HMG-CoA  (cytosol)
   Genes: 1606__SBML_DOT?SBML_DOT__peg_._1424

Ether lipid metabolism
1. rxn07261 (rxn07261_c), EC 2.7.8.1
   CMP + 2 H+ + Plasmenylethanolamine ⇌ CDPethanolamine + 1-Alkenyl-2-acylglycerol  (cytosol)
   Genes: 1606__SBML_DOT?SBML_DOT__peg_._1373
2. CDPethanolamine:1-alkyl-2-acylglycerol ethanolaminephosphotransferase (rxn07100_c), EC 2.7.8.1
   CDPethanolamine + 1-Alkyl-2-acylglycerol ⇌ CMP + 2 H+ + 1-Alkyl-2-acylglycerophosphoethanolamine  (cytosol)
   Genes: 1606__SBML_DOT?SBML_DOT__peg_._1373

Lipoic acid metabolism
1. ATP:lipoate adenylyltransferase (rxn07584_c), EC 2.7.7.63
   ATP + Lipoate ⇌ PPi + Lipoyl-AMP  (cytosol)
   Genes: 1606__SBML_DOT?SBML_DOT__peg_._552

succinoglycan biosynthesis
1. UDP galactose:undecaprenyl-phosphate galactose phosphotransferase (rxn01119_c), EC 2.7.8.6
   UDP-galactose + Undecaprenylphosphate ⇌ UMP + alpha-D-Galactosyl-diphosphoundecaprenol  (cytosol)
   Genes: 1606__SBML_DOT?SBML_DOT__peg_._278 or 1606__SBML_DOT?SBML_DOT__peg_._433

superpathway of chorismate metabolism
1. GTP 7,8-8,9-dihydrolase (rxn00299_c), EC 3.5.4.16
   H2O + GTP → Formate + H+ + 7,8-Dihydroneopterin 3'-triphosphate  (cytosol)
   Genes: 1606__SBML_DOT?SBML_DOT__peg_._888
2. 1,4-dihydroxy-2-naphthoate octaprenyltransferase (rxn08333_c), EC 2.5.1.74
   1-4-Dihydroxy-2-naphthoate + Farnesylfarnesylgeraniol → CO2 + PPi + 2-Demethylmenaquinol 8  (cytosol)

Chloroalkane and chloroalkene degradation
1. trans-3-Chloro-2-propene-1-ol:NAD+ oxidoreductase (rxn14054_c), EC 1.1.1.1
   NAD + trans-3-Chloro-2-propene-1-ol ⇌ NADH + H+ + 3-Chloroallyl aldehyde  (cytosol)
   Genes: 1606__SBML_DOT?SBML_DOT__peg_._101 or 1606__SBML_DOT?SBML_DOT__peg_._102
2. cis-3-Chloro-2-propene-1-ol:NAD+ oxidoreductase (rxn14089_c), EC 1.1.1.1
   NAD + cis-3-Chloro-2-propene-1-ol ⇌ NADH + H+ + cis-3-Chloroallyl aldehyde  (cytosol)
   Genes: 1606__SBML_DOT?SBML_DOT__peg_._101 or 1606__SBML_DOT?SBML_DOT__peg_._102

Flavone and flavonol biosynthesis
1. S-Adenosyl-L-methionine:5,7,4'-trihydroxyflavone 4'-O-methyltransferase (rxn02548_c), EC 2.1.1.75
   S-Adenosyl-L-methionine + Apigenin ⇌ S-Adenosyl-homocysteine + H+ + Acacetin  (cytosol)
   Genes: 1606__SBML_DOT?SBML_DOT__peg_._1292

Butanoate metabolism
1. (R)-Acetoin racemase (rxn02115_c), EC 5.1.2.4
   ACTN ⇌ (S)-Acetoin  (cytosol)
   Genes: 1606__SBML_DOT?SBML_DOT__peg_._1209

rubber biosynthesis
1. Farnesyl diphosphate:Isopentenyl diphosphate farnesyl cistransferase (rxn03843_c), EC 2.5.1.-
   Isopentenyldiphosphate + Farnesyldiphosphate → PPi + H+ + trans,trans,cis-Geranylgeranyl diphosphate  (cytosol)
   Genes: 1606__SBML_DOT?SBML_DOT__peg_._555

Nitrogen metabolism
1. nitrite:NADP+ oxidoreductase (rxn00572_c), EC 1.7.1.2, 1.7.1.3
   H2O + NADP + Nitrite ⇌ NADPH + H+ + Nitrate  (cytosol)
   Genes: 1606__SBML_DOT?SBML_DOT__peg_._1547

sophoraflavanone G biosynthesis
1. dimethylallyl-diphosphate:leachianone-G 2''-dimethylallyltransferase (rxn14090_c), EC 2.5.1.71
   DMAPP + Leachianone G ⇌ PPi + H+ + Sophoraflavanone G  (cytosol)
   Genes: 1606__SBML_DOT?SBML_DOT__peg_._516

Naphthalene degradation
1. (2-naphthyl)methanol:NAD+ oxidoreductase (rxn04736_c), EC 1.1.1.1
   NAD + (2-Naphthyl)methanol ⇌ NADH + H+ + 2-Naphthaldehyde  (cytosol)
   Genes: 1606__SBML_DOT?SBML_DOT__peg_._101 or 1606__SBML_DOT?SBML_DOT__peg_._102
2. 1-hydroxymethylnaphthalene:NAD+ oxidoreductase (rxn04726_c), EC 1.1.1.1
   NAD + 1-Naphthalenemethanol ⇌ NADH + H+ + 1-Naphthaldehyde  (cytosol)
   Genes: 1606__SBML_DOT?SBML_DOT__peg_._101 or 1606__SBML_DOT?SBML_DOT__peg_._102

Fatty Acid Degradation
1. primary_alcohol:NAD+ oxidoreductase (rxn05871_c), EC 1.1.1.1, 1.1.1.71
   NAD + 1-Alcohol ⇌ NADH + H+ + RCHO  (cytosol)
   Genes: 1606__SBML_DOT?SBML_DOT__peg_._101 or 1606__SBML_DOT?SBML_DOT__peg_._102
2. Acetyl-CoA:acetyl-CoA C-acetyltransferase (rxn00178_c), EC 2.3.1.9
   2 Acetyl-CoA → CoA + Acetoacetyl-CoA  (cytosol)

Histidine metabolism
1. N-Formimino-L-glutamate formiminohydrolase (rxn01639_c), EC 3.5.3.8
   L-Glutamate + Formamide → H2O + N-Formimino-L-glutamate  (cytosol)
   Genes: 1606__SBML_DOT?SBML_DOT__peg_._1487
2. 5-Formiminotetrahydrofolate:L-glutamate N-formiminotransferase (rxn01641_c), EC 2.1.2.5
   L-Glutamate + 5-Formiminotetrahydrofolate ⇌ Tetrahydrofolate + N-Formimino-L-glutamate  (cytosol)
   Genes: 1606__SBML_DOT?SBML_DOT__peg_._524

heterolactic fermentation
1. rxn11040 (rxn11040_c), EC 1.1.1.343, 1.1.1.44
   NAD + 6-Phospho-D-gluconate ⇌ NADH + CO2 + D-Ribulose5-phosphate  (cytosol)
   Genes: 1606__SBML_DOT?SBML_DOT__peg_._1419

ATP biosynthesis
1. F(1)-ATPase (rxn10042_c), EC 3.6.3.14, 7.1.2.2
   ADP [cytosol] + Phosphate [cytosol] + 4 H+ [extracellular] ⇌ H2O [cytosol] + ATP [cytosol] + 3 H+ [cytosol]
   Genes: 1606__SBML_DOT?SBML_DOT__peg_._897 and 1606__SBML_DOT?SBML_DOT__peg_._898 and 1606__SBML_DOT?SBML_DOT__peg_._899 and 1606__SBML_DOT?SBML_DOT__peg_._900 and 1606__SBML_DOT?SBML_DOT__peg_._901

D-Alanine metabolism
1. alanine racemase (rxn00283_c), EC 5.1.1.1
   L-Alanine ⇌ D-Alanine  (cytosol)
   Genes: 1606__SBML_DOT?SBML_DOT__peg_._1069 or 1606__SBML_DOT?SBML_DOT__peg_._1366
2. D-AlanineD-Alanine ligase (ADP-forming) (rxn00851_c), EC 6.3.2.4
   ATP + 2 D-Alanine → ADP + Phosphate + H+ + Ala-Ala  (cytosol)

Citrate cycle (TCA cycle)
1. (S)-malate hydro-lyase (fumarate-forming) (rxn00799_c), EC 4.2.1.2
   L-Malate ⇌ H2O + Fumarate  (cytosol)
   Genes: 1606__SBML_DOT?SBML_DOT__peg_._1294

Lipopolysaccharide biosynthesis
1. CTP:3-deoxy-D-manno-octulosonate cytidylyltransferase (rxn02405_c), EC 2.7.7.38
   CTP + KDO → PPi + H+ + CMP-KDO  (cytosol)
   Genes: 1606__SBML_DOT?SBML_DOT__peg_._556

superpathway of methylglyoxal degradation
1. D-lactate dehydrogenase (rxn08783_c), EC 1.1.-.-, 1.1.2.4, 1.1.5.-
   D-Lactate + Ubiquinone-8 → Pyruvate + Ubiquinol-8  (cytosol)
   Genes: 1606__SBML_DOT?SBML_DOT__peg_._1447 or 1606__SBML_DOT?SBML_DOT__peg_._444

lactose degradation II
1. 3-Ketolactose galactohydrolase (rxn03273_c), EC 3.2.1.23
   H2O + 3-Ketolactose ⇌ beta-D-Glucose + 3-Keto-beta-D-galactose  (cytosol)
   Genes: 1606__SBML_DOT?SBML_DOT__peg_._695

Carotenoid biosynthesis
1. violaxanthin-neoxanthin isomerase (epoxide-opening) (rxn04757_c), EC 5.3.99.9
   Violaxanthin ⇌ Neoxanthin  (cytosol)
   Genes: 1606__SBML_DOT?SBML_DOT__peg_._1539 or 1606__SBML_DOT?SBML_DOT__peg_._213 or 1606__SBML_DOT?SBML_DOT__peg_._578
2. violaxanthin-neoxanthin isomerase (epoxide-opening) (rxn04760_c), EC 5.3.99.9
   9'-cis-Neoxanthin ⇌ 9-cis-Violaxanthin  (cytosol)
   Genes: 1606__SBML_DOT?SBML_DOT__peg_._1539 or 1606__SBML_DOT?SBML_DOT__peg_._213 or 1606__SBML_DOT?SBML_DOT__peg_._578

Cyanoamino acid metabolism
1. (Z)-phenylacetaldehyde-oxime hydro-lyase (rxn07454_c), EC 4.99.1.7
   (Z)-Phenylacetaldehyde oxime ⇌ H2O + Benzyl cyanide  (cytosol)
   Genes: 1606__SBML_DOT?SBML_DOT__peg_._1069

Metabolism of xenobiotics by cytochrome P450
1. Trichloroethanol:NAD+ oxidoreductase (rxn04908_c), EC 1.1.1.1
   NADH + H+ + Chloral hydrate ⇌ H2O + NAD + Trichloroethanol  (cytosol)
   Genes: 1606__SBML_DOT?SBML_DOT__peg_._101 or 1606__SBML_DOT?SBML_DOT__peg_._102

Ascorbate and aldarate metabolism
1. rxn07493 (rxn07493_c), EC 2.7.7.-, 2.7.7.69
   Phosphate + H+ + GDP-L-galactose ⇌ GDP + L-Galactose 1-phosphate  (cytosol)
   Genes: 1606__SBML_DOT?SBML_DOT__peg_._1172

Glycosphingolipid biosynthesis - ganglio series
1. CMP-N-acetylneuraminate:alpha-N-acetylneuraminyl-2,3-beta-D-galactoside alpha-2,8-N-acetylneuraminyltransferase (rxn06735_c), EC 2.4.99.8
   CMP-N-acetylneuraminate + GM3 ⇌ CMP + H+ + GD3  (cytosol)
   Genes: 1606__SBML_DOT?SBML_DOT__peg_._1438
2. D-Galactosyl-N-acetyl-D-galactosaminyl-(N-acetylneuraminyl)-D- galactosyl-D-glucosylceramide galactohydrolase (rxn11612_c), EC 3.2.1.23
   H2O + GM1 ⇌ Galactose + GM2  (cytosol)
   Genes: 1606__SBML_DOT?SBML_DOT__peg_._695

Benzoate degradation
1. 4-Carboxymuconolactone carboxy-lyase (rxn02483_c), EC 4.1.1.44
   H+ + 4-Carboxymuconolactone → CO2 + 3-oxoadipate-enol-lactone  (cytosol)
   Genes: 1606__SBML_DOT?SBML_DOT__peg_._73
2. 4-hydroxybenzoate,NADH:oxygen oxidoreductase (1-hydroxylating, decarboxylating) (rxn00961_c), EC 1.14.13.64
   H2O + NAD + CO2 + Quinol → NADH + O2 + 2 H+ + 4-Hydroxybenzoate  (cytosol)

Glycerolipid metabolism
1. Glycerol:NAD+ oxidoreductase (rxn00763_c), EC 1.1.1.-, 1.1.1.1, 1.1.1.21
   NAD + Glycerol ⇌ NADH + H+ + D-Glyceraldehyde  (cytosol)
   Genes: 1606__SBML_DOT?SBML_DOT__peg_._101 or 1606__SBML_DOT?SBML_DOT__peg_._102

Drug metabolism - other enzymes
1. 5-fluorouridine monophosphate:diphosphate phospho-alpha-D-ribosyl-transferase (rxn11759_c), EC 2.4.2.10
   PRPP + 5-FU ⇌ PPi + 5-Fluorouridine monophosphate  (cytosol)
   Genes: 1606__SBML_DOT?SBML_DOT__peg_._1484
2. 5'-deoxy-5-fluorocytidine aminohydrolase (rxn11749_c), EC 3.5.4.5
   H2O + H+ + 5'-Deoxy-5-fluorocytidine ⇌ NH3 + Doxifluridine  (cytosol)
   Genes: 1606__SBML_DOT?SBML_DOT__peg_._1435

C5-Branched dibasic acid metabolism
1. methyloxaloacetate carboxy-lyase (2-oxobutanoate-forming) (rxn00736_c), EC 4.1.1.3
   CO2 + 2-Oxobutyrate ⇌ H+ + Methyloxaloacetate  (cytosol)
   Genes: 1606__SBML_DOT?SBML_DOT__peg_._1465

Tyrosine metabolism
1. 3,4-Dihydroxyphenylethyleneglycol:NAD+ oxidoreductase (rxn03333_c), EC 1.1.1.1
   NAD + 3,4-Dihydroxyphenylethyleneglycol ⇌ NADH + H+ + 3,4-Dihydroxymandelaldehyde  (cytosol)
   Genes: 1606__SBML_DOT?SBML_DOT__peg_._101 or 1606__SBML_DOT?SBML_DOT__peg_._102

sedoheptulose bisphosphate bypass
1. ATP:Sedoheptulose 7-phosphate 1-phosphotransferase (rxn01343_c), EC 2.7.1.11
   ATP + Sedoheptulose7-phosphate ⇌ ADP + H+ + Sedoheptulose 1,7-bisphosphate  (cytosol)
   Genes: 1606__SBML_DOT?SBML_DOT__peg_._1002 or (1606__SBML_DOT?SBML_DOT__peg_._1022 or 1606__SBML_DOT?SBML_DOT__peg_._604)

pyruvate fermentation to ethanol II
1. pyruvate carboxy-lyase (acetaldehyde-forming) (rxn00168_c), EC 4.1.1.1
   Pyruvate + H+ ⇌ CO2 + Acetaldehyde  (cytosol)
   Genes: 1606__SBML_DOT?SBML_DOT__peg_._55 or 1606__SBML_DOT?SBML_DOT__peg_._55

pentose phosphate pathway (oxidative branch) I
1. D-glucose-6-phosphate:NADP+ 1-oxidoreductase (rxn00604_c), EC 1.1.1.363, 1.1.1.49
   NADP + D-glucose-6-phosphate ⇌ NADPH + H+ + 6-phospho-D-glucono-1-5-lactone  (cytosol)
   Genes: 1606__SBML_DOT?SBML_DOT__peg_._623

superpathway of pentose and pentitol degradation
1. D-Arabinonate hydro-lyase (rxn02172_c), EC 4.2.1.5
   D-Arabinonate ⇌ H2O + 2-Dehydro-3-deoxy-D-xylonate  (cytosol)
   Genes: 1606__SBML_DOT?SBML_DOT__peg_._782

Valine, leucine and isoleucine degradation
1. L-Isoleucine:2-oxoglutarate aminotransferase (rxn01575_c), EC 2.6.1.42
   2-Oxoglutarate + L-Isoleucine → L-Glutamate + 3MOP  (cytosol)
2. L-Leucine:2-oxoglutarate aminotransferase (rxn00806_c), EC 2.6.1.42, 2.6.1.6, 2.6.1.67
   2-Oxoglutarate + L-Leucine → L-Glutamate + 4MOP  (cytosol)

L-leucine degradation I
1. 4-methyl-2-oxopentanoate:NAD+ oxidoreductase (CoA-mehtylpropanoylating) (rxn01207_c), EC 1.2.1.25
   NAD + CoA + 4MOP → NADH + CO2 + Isovaleryl-CoA  (cytosol)

L-isoleucine degradation I
1. (S)-3-methyl-2-oxopentanoate:NAD+ 2-oxidoreductase (CoA-methylbutanoylating) (rxn02269_c), EC 1.2.1.-, 1.2.1.25
   NAD + CoA + 3MOP → NADH + CO2 + 2-Methylbutyryl-CoA  (cytosol)

superpathway of ergosterol biosynthesis I
1. Squalene synthase (rxn04147_c), EC 2.5.1.21
   NADP + 2 PPi + H+ + Supraene → NADPH + 2 Farnesyldiphosphate  (cytosol)

enterobacterial common antigen biosynthesis
1. UDP-N-acetyl-D-glucosamine:undecaprenyl-phosphate N-acetyl-D-glucosamine phosphotransferase (rxn08040_c), EC 2.7.8.33
   UDP-N-acetylglucosamine + Undecaprenylphosphate → UMP + Undecaprenyl diphospho N-acetyl-glucosamine  (cytosol)